Transport, ER to ER membrane in Yarrowia lipolytica CLIB122
Subsystem of iYali4_cobra (edkerk/YarrowiaLipolytica-GEM), a genome-scale metabolic model of Yarrowia lipolytica CLIB122. It holds 4 reactions.

reaction | equation | compartment | EC | gene rule | PMID
3937: lignoceric acid transport, ER membrane-ER | lignoceric acid [endoplasmic reticulum membrane] <=> lignoceric acid [endoplasmic reticulum] | several | - | - | -
3938: cerotic acid transport, ER membrane-ER | cerotic acid [endoplasmic reticulum membrane] <=> cerotic acid [endoplasmic reticulum] | several | - | - | -
3939: ergosterol transport, ER-ER membrane | ergosterol [endoplasmic reticulum] <=> ergosterol [endoplasmic reticulum membrane] | several | - | - | -
3940: phosphate transport, ER-ER membrane | phosphate [endoplasmic reticulum] => phosphate [endoplasmic reticulum membrane] | several | - | - | -